One subsystem of iJO1366 (DanniD3/REI601M_lokaverkefni), a genome-scale metabolic model of Escherichia coli str. K-12 substr. MG1655: 14 reactions and 22 genes.

1. fumarate reductase, EC 1.3.99.1
   2-Demethylmenaquinol 8 + Fumarate → 2-Demethylmenaquinone 8 + Succinate  (cytosol)
   Genes: frdD [b4151] and frdC [b4152] and frdB [b4153] and frdA [b4154]

2. succinyl-CoA synthetase (ADP-forming), EC 6.2.1.5
   ATP + CoA + Succinate ⇌ ADP + Phosphate + Succinyl-CoA  (cytosol)
   Genes: sucC [b0728] and sucD [b0729]

3. fumarase, EC 4.2.1.2
   Fumarate + H2O ⇌ L-Malate  (cytosol)
   Genes: fumA [b1612] or fumB [b4122] or fumC [b1611]

4. malate dehydrogenase, EC 1.1.1.37
   L-Malate + NAD+ ⇌ H+ + NADH + Oxaloacetate  (cytosol)
   Genes: mdh [b3236]

5. citrate synthase, EC 2.3.3.1, 2.3.3.16, 2.3.3.3
   Acetyl-CoA + H2O + Oxaloacetate → Citrate + CoA + H+  (cytosol)
   Genes: gltA [b0720]

6. aconitase (half-reaction A, Citrate hydro-lyase), EC 4.2.1.3
   Citrate ⇌ cis-Aconitate + H2O  (cytosol)
   Genes: acnB [b0118] or acnA [b1276]

7. aconitase (half-reaction B, Isocitrate hydro-lyase), EC 4.2.1.3
   cis-Aconitate + H2O ⇌ Isocitrate  (cytosol)
   Genes: acnB [b0118] or acnA [b1276]

8. isocitrate dehydrogenase (NADP), EC 1.1.1.42
   Isocitrate + NADP+ ⇌ 2-Oxoglutarate + CO2 + NADPH  (cytosol)
   Genes: icd [b1136]

9. 2-Oxogluterate dehydrogenase, EC 1.2.1.52, 1.2.4.2, 1.8.1.4
   2-Oxoglutarate + CoA + NAD+ → CO2 + NADH + Succinyl-CoA  (cytosol)
   Genes: lpd [b0116] and sucA [b0726] and sucB [b0727]

10. Citrate lyase, EC 4.1.3.6
   Citrate → Acetate + Oxaloacetate  (cytosol)
   Genes: (citF [b0615] and citE [b0616] and citD [b0617]) and citX [b0614]

11. malate oxidase, EC 1.1.3.3
   L-Malate + O2 ⇌ Hydrogen peroxide + Oxaloacetate  (cytosol)

12. Malate dehydrogenase (ubiquinone 8 as acceptor), EC 1.1.99.16
   L-Malate + Ubiquinone-8 → Oxaloacetate + Ubiquinol-8  (cytosol)
   Genes: mqo [b2210]

13. Malate dehydrogenase (menaquinone 8 as acceptor), EC 1.1.99.16
   L-Malate + Menaquinone 8 → Menaquinol 8 + Oxaloacetate  (cytosol)
   Genes: mqo [b2210]

14. fumarate reductase, EC 1.3.99.1
   Fumarate + Menaquinol 8 → Menaquinone 8 + Succinate  (cytosol)
   Genes: frdD [b4151] and frdC [b4152] and frdB [b4153] and frdA [b4154]

Subsystem: Citric Acid Cycle